FNEB7-bin-2 (celawson87/reverseEcology): Porphyrin and chlorophyll metabolism
Organism: an organism or community that the file does not name
5 reactions and 5 genes.
The model file names no subsystems; reactions are grouped by the subsystem or pathway that their identifiers have in BiGG, VMH, KEGG or MetaCyc, so a group may be only a fragment of its pathway.

1. L-Glutamate:tRNA(Glu) ligase (AMP-forming) (rxn06937_c), EC 6.1.1.17, 6.1.1.24
   ATP + L-Glutamate + tRNA-Glu -> PPi + AMP + H+ + L-Glutamyl-tRNA-Glu  (cytosol)
   Genes: FNEB7-bin-2_CDS_1915

2. (S)-4-Amino-5-oxopentanoate 4,5-aminomutase (rxn01629_c), EC 5.4.3.8
   5-Aminolevulinate <-> L-Glutamate1-semialdehyde  (cytosol)
   Genes: FNEB7-bin-2_CDS_2435

3. protoheme IX farnesyltransferase (rxn08707_c), EC 2.5.1.-
   H2O + Heme + Farnesyldiphosphate <-> PPi + H+ + hemeO  (cytosol)
   Genes: FNEB7-bin-2_CDS_1619

4. cobalt precorrin 5A acylhydrolase (rxn07586_c), EC 3.7.1.12
   H2O + Cobalt-precorrin 5 <-> Acetaldehyde + Cobalt-precorrin 5B  (cytosol)
   Genes: FNEB7-bin-2_CDS_1480

5. Coproporphyrinogen:oxygen oxidoreductase(decarboxylating) (rxn02303_c), EC 1.3.3.3
   O2 + 2 H+ + CoproporphyrinogenIII <-> 2 H2O + 2 CO2 + ProtoporphyrinogenIX  (cytosol)
   Genes: FNEB7-bin-2_CDS_1907

Genes: FNEB7-bin-2_CDS_1915, FNEB7-bin-2_CDS_2435, FNEB7-bin-2_CDS_1619, FNEB7-bin-2_CDS_1480, FNEB7-bin-2_CDS_1907